Path2Models BMID000000140254: Pyruvate metabolism
Organism: Halobacterium salinarum (strain ATCC 700922 / JCM 11081 / NRC-1)
26 reactions and 26 genes.
The model assigns no subsystems; reactions are grouped by the KEGG pathway of their KEGG reaction, so a group may be only a fragment of its pathway. Arrows are two-way because the pipeline did not curate directions.

- methylglyoxal + glutathione <-> (R)-S-lactoylglutathionate(1-) in the intracellular. (R)-S-Lactoylglutathione methylglyoxal-lyase (isomerizing) (EC 4.4.1.5), encoded by VNG_RS04340 [VNG1114G].
- H(+) + malonyl-CoA(5-) + ADP + phosphate <-> acetyl-CoA(4-) + ATP + bicarbonate in the intracellular. Acetyl-CoA:carbon-dioxide ligase (ADP-forming) (EC 6.4.1.2), encoded by VNG_RS05955 [VNG1532G].
- dihydrolipoylprotein + acetyl-CoA(4-) <-> CoA + [Dihydrolipoyllysine-residue acetyltransferase] S-acetyldihydrolipoyllysine in the intracellular. acetyl-CoA:enzyme N6-(dihydrolipoyl)lysine S-acetyltransferase (EC 2.3.1.12), encoded by VNG_RS08650 [VNG2219G] or VNG_RS07485 [VNG1926G] or pdhA [VNG2217G] or VNG_RS08645 [VNG2218G] or lpdA [VNG2220G].
- H(+) + [Dihydrolipoyllysine-residue acetyltransferase] S-acetyldihydrolipoyllysine + Thiamine diphosphate <-> 2-Hydroxyethyl-ThPP + Enzyme N6-(lipoyl)lysine in the intracellular. R03270 (EC 1.2.4.1), encoded by VNG_RS07485 [VNG1926G] or pdhA [VNG2217G] or VNG_RS08645 [VNG2218G] or VNG_RS08650 [VNG2219G] or lpdA [VNG2220G].
- H(+) + H(+) + pyruvate + Thiamine diphosphate <-> CO(2) + 2-Hydroxyethyl-ThPP in the intracellular. pyruvate:thiamin diphosphate acetaldehydetransferase (decarboxylating) (EC 1.2.4.1, 2.2.1.6, 4.1.1.1), encoded by VNG_RS07485 [VNG1926G] or pdhA [VNG2217G] or VNG_RS08645 [VNG2218G] or VNG_RS08650 [VNG2219G] or lpdA [VNG2220G].
- H(+) + oxaloacetate + phosphate <-> CO(2) + H2O + phosphoenolpyruvate in the intracellular. phosphate:oxaloacetate carboxy-lyase (adding phosphate;phosphoenolpyruvate-forming) (EC 4.1.1.31), encoded by ppcA [VNG2259C].
- CO(2) + pyruvate + NADPH <-> NADP(+) + (S)-malate in the intracellular. (S)-Malate:NADP+ oxidoreductase(oxaloacetate-decarboxylating) (EC 1.1.1.38, 1.1.1.39, 1.1.1.40, 4.1.1.3), encoded by VNG_RS06300 [VNG1624G].
- H2O + fumarate(2-) <-> (S)-malate in the intracellular. (S)-malate hydro-lyase (fumarate-forming) (EC 4.2.1.2), encoded by VNG_RS05290 [VNG1356G].
- H(+) + NADH(2-) + oxaloacetate <-> NAD(+) + (S)-malate in the intracellular. (S)-malate:NAD+ oxidoreductase (EC 1.1.1.299, 1.1.1.37, 1.1.1.38), encoded by mdh [VNG2367G].
- NAD(+) + (S)-malate <-> NADH(2-) + CO(2) + pyruvate in the intracellular. (S)-malate:NAD+ oxidoreductase (decarboxylating) (EC 1.1.1.38, 1.1.1.39, 1.1.1.40, 4.1.1.3), encoded by VNG_RS06300 [VNG1624G].
- H(+) + CO(2) + reduced ferredoxin + acetyl-CoA(4-) <-> CoA + oxidized ferredoxin + pyruvate in the intracellular. pyruvate:ferredoxin 2-oxidoreductase (CoA-acetylating) (EC 1.2.7.-, 1.2.7.1), encoded by VNG_RS07485 [VNG1926G] or pdhA [VNG2217G] or VNG_RS08645 [VNG2218G] or VNG_RS08650 [VNG2219G] or lpdA [VNG2220G].
- pyruvate + ATP <-> H(+) + ADP + phosphoenolpyruvate in the intracellular. ATP:pyruvate 2-O-phosphotransferase (EC 2.7.1.40), encoded by pyk [VNG0324G] or ndk [VNG1160G] or ppsA [VNG0330G].
- H2O + pyruvate + ATP <-> 2 H(+) + AMP + phosphoenolpyruvate + phosphate in the intracellular. ATP:pyruvate,water phosphotransferase (EC 2.7.9.2), encoded by ppsA [VNG0330G] or pyk [VNG0324G].
- pyruvate + ribonucleoside triphosphate <-> ribonucleoside diphosphate + phosphoenolpyruvate in the intracellular. NTP:pyruvate O2-phosphotransferase (EC 2.7.1.40), encoded by pyk [VNG0324G] or ppsA [VNG0330G].
- CO(2) + ADP + phosphoenolpyruvate <-> ATP + oxaloacetate in the intracellular. ATP:oxaloacetate carboxy-lyase (transphosphorylating;phosphoenolpyruvate-forming) (EC 4.1.1.49), encoded by ppcA [VNG2259C].
- H(+) + oxaloacetate + GTP <-> CO(2) + GDP(2-) + phosphoenolpyruvate in the intracellular. GTP:oxaloacetate carboxy-lyase (adding GTP;phosphoenolpyruvate-forming) (EC 4.1.1.32), encoded by ppcA [VNG2259C].
- H(+) + CO(2) + phosphoenolpyruvate + IDP <-> ITP(3-) + oxaloacetate in the intracellular. ITP:oxaloacetate carboxy-lyase (adding ITP; phosphoenolpyruvate-forming) (EC 4.1.1.32, 4.1.1.49), encoded by ppcA [VNG2259C].
- H(+) + oxaloacetate + NADPH <-> NADP(+) + (S)-malate in the intracellular. (S)-malate:NADP+ oxidoreductase (EC 1.1.1.299, 1.1.1.82), encoded by mdh [VNG2367G].
- H2O + NADP(+) + acetaldehyde <-> 2 H(+) + acetate + NADPH in the intracellular. Acetaldehyde:NADP+ oxidoreductase (EC 1.2.1.3, 1.2.1.4, 1.2.1.5), encoded by VNG_RS03030 [VNG0771G] or VNG_RS09835 [VNG2513G].
- H2O + acetaldehyde + NAD(+) <-> 2 H(+) + NADH(2-) + acetate in the intracellular. Acetaldehyde:NAD+ oxidoreductase (EC 1.17.1.4, 1.2.1.18, 1.2.1.19, 1.2.1.21, 1.2.1.22, 1.2.1.24, 1.2.1.28, 1.2.1.3, 1.2.1.31, 1.2.1.32, 1.2.1.36, 1.2.1.39, 1.2.1.41, 1.2.1.46, 1.2.1.47, 1.2.1.48, 1.2.1.5, 1.2.1.69, 1.2.1.8, 1.5.1.12), encoded by VNG_RS03030 [VNG0771G] or VNG_RS09835 [VNG2513G].
- H(+) + acetate + ATP <-> diphosphate(3-) + acetyl AMP in the intracellular. ATP:acetate adenylyltransferase (EC 6.2.1.1), encoded by VNG_RS01890 [VNG0484G] or acs [VNG0997G].
- H(+) + AMP + acetyl-CoA(4-) <-> CoA + acetyl AMP in the intracellular. acetyl adenylate:CoA acetyltransferase (EC 6.2.1.1), encoded by VNG_RS01890 [VNG0484G] or acs [VNG0997G].
- CoA + acetate + ATP <-> acetyl-CoA(4-) + ADP + phosphate in the intracellular. Acetate:CoA ligase (ADP-forming) (EC 6.2.1.13), encoded by VNG_RS01890 [VNG0484G] or acs [VNG0997G].
- CoA + pyruvate <-> acetyl-CoA(4-) + formate in the intracellular. Acetyl-CoA:formate C-acetyltransferase (EC 1.97.1.4, 2.3.1.54), encoded by VNG_RS07485 [VNG1926G] or pdhA [VNG2217G] or VNG_RS08645 [VNG2218G] or VNG_RS08650 [VNG2219G] or lpdA [VNG2220G].
- H(+) + NADH(2-) + Enzyme N6-(lipoyl)lysine <-> dihydrolipoylprotein + NAD(+) in the intracellular. enzyme N6-(dihydrolipoyl)lysine:NAD+ oxidoreductase (EC 1.8.1.4), encoded by lpdA [VNG2220G] or VNG_RS01845 [VNG0473G] or VNG_RS01850 [VNG0474G] or VNG_RS04385 [VNG1125G] or VNG_RS04390 [VNG1128G] or VNG_RS07485 [VNG1926G] or pdhA [VNG2217G] or VNG_RS08645 [VNG2218G] or VNG_RS08650 [VNG2219G].
- succinate(2-) + Ubiquinone <-> Ubiquinol + fumarate(2-) in the intracellular. Succinate:ubiquinone oxidoreductase (EC 1.3.5.1), encoded by VNG_RS05100 [VNG1306G] or VNG_RS05105 [VNG1308G] or VNG_RS05110 [VNG1309G] or sdhC [VNG1310G].

Genes: VNG_RS03030, VNG_RS09835, VNG_RS07485, pdhA, VNG_RS08645, VNG_RS08650, lpdA, pyk, ndk, ppsA, VNG_RS01845, VNG_RS01850, VNG_RS04385, VNG_RS04390, VNG_RS05290, mdh, ppcA, VNG_RS04340, VNG_RS06300, VNG_RS01890, acs, VNG_RS05955, VNG_RS05100, VNG_RS05105, VNG_RS05110, sdhC